One subsystem of 698958.3 (emmamglass/Gardnerella_Pangenome), a genome-scale metabolic model of Gardnerella pickettii 00703Bmash: 19 reactions and 25 genes.
The model file names no subsystems; reactions are grouped by the subsystem or pathway that their identifiers have in BiGG, VMH, KEGG or MetaCyc, so a group may be only a fragment of its pathway.
The model names genes by KEGG entries, such as gvg:HMPREF0421_20897. These are probably homologs, not this organism's own genes.

- ATP + beta-D-Glucose <=> beta-D-Glucose 6-phosphate + ADP + H+ in the cytosol. Glucokinase (EC 2.7.1.1, 2.7.1.2), encoded by gvg:HMPREF0421_20897 or pmo:Pmob_0855 or gvg:HMPREF0421_20174.
- D-glucose-6-phosphate <=> beta-D-Glucose 6-phosphate in the cytosol. Glucose-6-Phosphate Isomerase (EC 5.1.3.15, 5.3.1.9), encoded by gvh:HMPREF9231_0314 or sniv:SFSGTM_15350.
- beta-D-Glucose 6-phosphate <=> D-fructose-6-phosphate in the cytosol. Glucose-6-Phosphate Isomerase (EC 5.3.1.9), encoded by gvh:HMPREF9231_0314 or sniv:SFSGTM_15350.
- Glucose-1-phosphate <=> D-glucose-6-phosphate in the cytosol. Phosphoglucomutase (EC 5.4.2.2, 5.4.2.5), encoded by stur:STURON_00823 or gva:HMPREF0424_0298.
- 3-Phosphoglycerate + ATP <=> 1,3-Bisphospho-D-glycerate + ADP in the cytosol. 3-PGK (EC 2.7.2.3), encoded by dsd:GD606_04755 or gvg:HMPREF0421_20767.
- NAD + Phosphate + Glyceraldehyde3-phosphate <=> NADH + H+ + 1,3-Bisphospho-D-glycerate in the cytosol. 3-phosphoglyceraldehyde dehydrogenase (EC 1.2.1.12, 1.2.1.59), encoded by gvg:HMPREF0421_21168.
- 3-Phosphoglycerate <=> 2-Phospho-D-glycerate in the cytosol. 2-Phospho-D-glycerate 2,3-phosphomutase (EC 5.4.2.1, 5.4.2.11, 5.4.2.12), encoded by bcho:BcFMB_06125 or bths:CNY62_11350 or mib:UY43_C0001G0586 or gvg:HMPREF0421_20538.
- 2-Phospho-D-glycerate <=> H2O + Phosphoenolpyruvate in the cytosol. 14-3-2-protein (EC 4.2.1.11), encoded by gvg:HMPREF0421_20718.
- ADP + Phosphoenolpyruvate + H+ <=> ATP + Pyruvate in the cytosol. ATP:pyruvate 2-O-phosphotransferase (EC 2.7.1.40), encoded by gvh:HMPREF9231_0596.
- Pyruvate + TPP + H+ => CO2 + 2-Hydroxyethyl-ThPP in the cytosol. pyruvate dehydrogenase E1 component alpha subunit (EC 1.2.4.1, 2.2.1.6, 4.1.1.1), encoded by gvg:HMPREF0421_20896.
- L-Lactate + NAD <=> NADH + Pyruvate + H+ in the cytosol. (S)-Lactate:NAD+ oxidoreductase (EC 1.1.1.27), encoded by gva:HMPREF0424_0663 or gvg:HMPREF0421_20527.
- beta-D-Glucose => beta-D-Glucose 6-phosphate in the cytosol. Polyphosphate:D-glucose 6-phosphotransferase (EC 2.7.1.63), encoded by gvg:HMPREF0421_20797.
- Ethanol + NAD <=> Acetaldehyde + NADH + H+ in the cytosol. ALCOHOL-DEHYDROG-RXN (EC 1.1.1.1, 1.1.1.71), encoded by gvg:HMPREF0421_20841 or gvh:HMPREF9231_0240.
- 1,6-di-O-phosphonato-beta-D-fructofuranose <=> Glycerone-phosphate + Glyceraldehyde3-phosphate in the cytosol. 1,6-Diphosphofructose aldolase (EC 4.1.2.13), encoded by gvg:HMPREF0421_20056.
- Glyceraldehyde3-phosphate <=> Glycerone-phosphate in the cytosol. Triosephosphate Isomerase (EC 5.3.1.1), encoded by gvg:HMPREF0421_20768.
- H2O + Glucose-1-phosphate => Phosphate + ALPHA-D-GLUCOSE in the cytosol. Alpha-D-Glucose-1-Phosphate Phosphohydrolase (EC 3.1.3.10), encoded by gvh:HMPREF9231_1023.
- ATP + ALPHA-D-GLUCOSE <=> 6-O-phosphonato-alpha-D-glucopyranose + ADP + H+ in the cytosol. ATP:alpha-D-glucose 6-phosphotransferase (EC 2.7.1.1, 2.7.1.2), encoded by gvg:HMPREF0421_20897 or pmo:Pmob_0855 or gvg:HMPREF0421_20174.
- 6-O-phosphonato-alpha-D-glucopyranose <=> 6-O-phosphonato-beta-D-fructofuranose in the cytosol. RXN-6182 (EC 5.3.1.9), encoded by gvh:HMPREF9231_0314 or sniv:SFSGTM_15350.
- ALPHA-D-GLUCOSE => 6-O-phosphonato-alpha-D-glucopyranose in the cytosol. Polyphosphate:D-glucose 6-phosphotransferase (EC 2.7.1.63), encoded by gvg:HMPREF0421_20797.

Genes: gvg:HMPREF0421_20896, gvg:HMPREF0421_20768, gvg:HMPREF0421_20897, pmo:Pmob_0855, gvg:HMPREF0421_20174, stur:STURON_00823, gva:HMPREF0424_0298, dsd:GD606_04755, gvg:HMPREF0421_20767, bcho:BcFMB_06125, bths:CNY62_11350, mib:UY43_C0001G0586, gvg:HMPREF0421_20538, gvh:HMPREF9231_0596, gvg:HMPREF0421_20718, gvh:HMPREF9231_0314, sniv:SFSGTM_15350, gvg:HMPREF0421_20797, gvg:HMPREF0421_21168, gvg:HMPREF0421_20841, gvh:HMPREF9231_0240, gvg:HMPREF0421_20056, gva:HMPREF0424_0663, gvg:HMPREF0421_20527, gvh:HMPREF9231_1023

Subsystem: Glycolysis / Gluconeogenesis